AGORA2 Escherichia coli KTE142: Ubiquinone and other terpenoid-quinone biosynthesis
Organism: Escherichia coli KTE142
28 reactions and 17 genes.

1. oxidoreductase (2OMMBOX), EC 1.14.13.-
   2-Octaprenyl-3-methyl-6-methoxy-1,4-benzoquinone + NADPH + O2 → H2O + NADP+ + 2-Octaprenyl-3-methyl-5-hydroxy-6-methoxy-1,4-benzoquinone  (cytosol)
   Genes: 1182722.3.194_16.peg

2. 3-demethylubiquinone-9 3-o-methyltransferase (DMQMT2), EC 2.1.1.64
   S-Adenosyl-L-methionine + 2-Octaprenyl-3-methyl-5-hydroxy-6-methoxy-1,4-benzoquinone ⇌ S-Adenosyl-L-homocysteine + Ubiquinone-8  (cytosol)
   Genes: 1182722.3.1574_11.peg or 1182722.3.1574_11.peg

3. S-adenosylmethione,2-demthylmenaquinone methyltransferase (menaquinone 7) (AMMQT72)
   S-Adenosyl-L-homocysteine + Menaquinol 7 + NADP+ → 2-Demethylmenaquinone 7 + S-Adenosyl-L-methionine + NADPH  (cytosol)

4. 1,4-dihydroxy-2-naphthoate polyprenyltransferase (DHNAOT7), EC 2.5.1.74
   2-Demethylmenaquinone 7 + CO2 + NADH + Diphosphate → 1,4-Dihydroxy-2-naphthoate + all-trans-Heptaprenyl diphosphate + NAD+  (cytosol)

5. 1,4-dihydroxy-2-naphthoate octaprenyltransferase (DHNAOT)
   1,4-Dihydroxy-2-naphthoate + all-trans-Octaprenyl diphosphate → 2-Demethylmenaquinone 8 + CO2 + H+ + Diphosphate  (cytosol)
   Genes: 1182722.3.3401.peg

6. S-adenosylmethione:2-demthylmenaquinone methyltransferase (menaquinone 8) (AMMQT8r)
   2-Demethylmenaquinone 8 + S-Adenosyl-L-methionine ⇌ S-Adenosyl-L-homocysteine + H+ + Menaquinone 8  (cytosol)
   Genes: 1182722.3.3302.peg

7. 1,4-dihydroxy-2-naphthoate octaprenyltransferase (DHNAOT4), EC 2.5.1.74
   1,4-Dihydroxy-2-naphthoate + H+ + all-trans-Octaprenyl diphosphate → 2-Demethylmenaquinol 8 + CO2 + Diphosphate  (cytosol)

8. S-adenosylmethione:2-demthylmenaquinole methyltransferase (menaquinone 8) (AMMQLT8), EC 2.1.1.163
   2-Demethylmenaquinol 8 + S-Adenosyl-L-methionine → S-Adenosyl-L-homocysteine + H+ + Menaquinol 8  (cytosol)

9. 3-Dimethylubiquinonol 3-methyltransferase (DMQMT), EC 2.1.1.64
   2-Octaprenyl-3-methyl-5-hydroxy-6-methoxy-1,4-benzoquinol + S-Adenosyl-L-methionine → S-Adenosyl-L-homocysteine + H+ + Ubiquinol-8  (cytosol)

10. 2-octaprenyl-6-hydroxyphenol methylase (OHPHM), EC 2.1.1.222, 2.1.1.64
   2-Octaprenyl-6-hydroxyphenol + S-Adenosyl-L-methionine → 2-Octaprenyl-6-methoxyphenol + S-Adenosyl-L-homocysteine + H+  (cytosol)
   Genes: 1182722.3.1574_11.peg or 1182722.3.1574_11.peg

11. 2-octaprenyl-6-methoxyphenol hydroxylase (2OMPHH), EC 1.14.13.-
   2-Octaprenyl-6-methoxyphenol + O2 → 2-Octaprenyl-6-methoxy-1,4-benzoquinone + H2O  (cytosol)
   Genes: 1182722.3.2275.peg

12. 2-octaprenyl-6-methoxyphenol hydroxylase (anaerobic) (OMPHHX3), EC 1.14.13.-
   2-Octaprenyl-6-methoxyphenol + 2 ATP + 3 H2O + NAD+ → 2-Octaprenyl-6-methoxy-1,4-benzoquinol + 2 ADP + 3 H+ + NADH + 2 phosphate  (cytosol)

13. 2-Octaprenyl-6-methoxy-benzoquinol methylase (OMBZLM), EC 2.1.1.201
   2-Octaprenyl-6-methoxy-1,4-benzoquinol + S-Adenosyl-L-methionine → 2-Octaprenyl-3-methyl-6-methoxy- 1,4-benzoquinol + S-Adenosyl-L-homocysteine + H+  (cytosol)

14. 2-Octaprenyl-3-methyl-6-methoxy-1,4-benzoquinol hydroxylase (anaerobic) (OMMBLHX3), EC 1.14.13.-
   2-Octaprenyl-3-methyl-6-methoxy- 1,4-benzoquinol + 2 ATP + 3 H2O + NAD+ → 2-Octaprenyl-3-methyl-5-hydroxy-6-methoxy-1,4-benzoquinol + 2 ADP + 3 H+ + NADH + 2 phosphate  (cytosol)

15. Chorismate pyruvate lyase (CHRPL), EC 4.1.3.40
   chorismate → 4-hydroxybenzoate + Pyruvate  (cytosol)
   Genes: 1182722.3.3521_1.peg

16. Hydroxybenzoate octaprenyltransferase (HBZOPT), EC 2.5.1.39
   4-hydroxybenzoate + all-trans-Octaprenyl diphosphate → 3-Octaprenyl-4-hydroxybenzoate + Diphosphate  (cytosol)
   Genes: 1182722.3.3522_4.peg

17. Octaprenyl-hydroxybenzoate decarboxylase (OPHBDC), EC 4.1.1.-
   3-Octaprenyl-4-hydroxybenzoate + H+ → 2-Octaprenylphenol + CO2  (cytosol)
   Genes: 1182722.3.3310_6.peg

18. R04987 (NOPHMO), EC 1.14.13.-
   2-Octaprenylphenol + H+ + NADPH + O2 → 2-Octaprenyl-6-hydroxyphenol + H2O + NADP+  (cytosol)
   Genes: 1182722.3.2274.peg

19. 2-Octaprenylphenol hydroxylase (anaerobic) (OPHHX3)
   2-Octaprenylphenol + 2 ATP + 3 H2O + NAD+ → 2-Octaprenyl-6-hydroxyphenol + 2 ADP + 3 H+ + NADH + 2 phosphate  (cytosol)

20. 2 succinyl 6 hydroxy 2 4 cyclohexadiene 1 carboxylate synthase (2S6HCC), EC 4.2.99.20, 2.2.1.9
   2-Oxoglutarate + H+ + Isochorismate ⇌ 2-Succinyl-6-hydroxy-2,4-cyclohexadiene-1-carboxylate + CO2 + Pyruvate  (cytosol)

21. O-succinylbenzoate-CoA synthase (SUCBZS), EC 4.2.1.-
   2-Succinyl-6-hydroxy-2,4-cyclohexadiene-1-carboxylate → H2O + o-Succinylbenzoate  (cytosol)
   Genes: 1182722.3.1602.peg

22. o-succinylbenzoate-CoA ligase (SUCBZL), EC 6.2.1.26
   ATP + CoA + o-Succinylbenzoate → AMP + Diphosphate + O-Succinylbenzoyl-CoA  (cytosol)
   Genes: 1182722.3.1601.peg

23. 1,4-dihydroxy-2-naphthoyl-CoA synthase (DHNAS)
   H+ + O-Succinylbenzoyl-CoA → 1,4-Dihydroxy-2-naphthoyl-CoA + H2O  (cytosol)
   Genes: A1YU_RS13745

24. 1,4-dihydroxy-2-naphthoyl-CoA hydrolase (NCOAH)
   1,4-Dihydroxy-2-naphthoyl-CoA + H2O → CoA + 1,4-Dihydroxy-2-naphthoate + H+  (cytosol)
   Genes: 1182722.3.1229.peg

25. naphthoate synthase (NPHS), EC 4.1.3.36
   O-Succinylbenzoyl-CoA → CoA + 1,4-Dihydroxy-2-naphthoate  (cytosol)
   Genes: 1182722.3.1603.peg

26. isochorismate synthase (ICHORS), EC 5.4.99.6
   chorismate ⇌ Isochorismate  (cytosol)
   Genes: 1182722.3.1606.peg

27. 2-succinyl-5-enolpyruvyl-6-hydroxy-3-cyclohexene-1-carboxylic-acid synthase (SEPHCHS), EC 2.2.1.9
   2-Oxoglutarate + H+ + Isochorismate → 2-Succinyl-5-enolpyruvyl-6-hydroxy-3-cyclohexene-1-carboxylate + CO2  (cytosol)
   Genes: 1182722.3.1605.peg

28. 2-succinyl-6-hydroxy-2,4-cyclohexadiene-1-carboxylate synthase (SHCHCS3), EC 4.2.99.20
   2-Succinyl-5-enolpyruvyl-6-hydroxy-3-cyclohexene-1-carboxylate → 2-Succinyl-6-hydroxy-2,4-cyclohexadiene-1-carboxylate + Pyruvate  (cytosol)
   Genes: 1182722.3.1604.peg